One subsystem of 1965277.0 (lanl/friendlyNets), a genome-scale metabolic model of Zoogloea sp. LCSB751: 12 reactions and 9 genes.
The model file names no subsystems; reactions are grouped by the subsystem or pathway that their identifiers have in BiGG, VMH, KEGG or MetaCyc, so a group may be only a fragment of its pathway.

1. 1-Deoxy-D-xylulose-5-phosphate isomeroreductase, EC 1.1.1.267
   2-C-methyl-D-erythritol4-phosphate + NADP <=> NADPH + H+ + 1-deoxy-D-xylulose5-phosphate  (cytosol)
   Genes: WP_079433505.1

2. CTP: 2-C-Methyl-D-erythritol 4-phosphate cytidylyltransferase, EC 2.7.7.60
   CTP + 2-C-methyl-D-erythritol4-phosphate => PPi + 4--cytidine5-diphospho-2-C-methyl-D-erythritol  (cytosol)
   Genes: WP_173862747.1 or WP_079434962.1

3. ATP:4-(Cytidine 5'-diphospho)-2-C-methyl-D-erythritol 2-phosphotransferase, EC 2.7.1.148
   4--cytidine5-diphospho-2-C-methyl-D-erythritol + ATP => ADP + H+ + 2-phospho-4--cytidine5-diphospho-2-C-methyl-D-erythritol  (cytosol)
   Genes: WP_079432585.1

4. 2-Phospho-4-(cytidine 5'-diphospho)-2-C-methyl-D-erythritol CMP-lyase (cyclizing), EC 4.6.1.12
   2-phospho-4--cytidine5-diphospho-2-C-methyl-D-erythritol <=> 2-C-methyl-D-erythritol2-4-cyclodiphosphate + CMP  (cytosol)
   Genes: WP_079434963.1

5. (E)-4-hydroxy-3-methylbut-2-en-1-yl-diphosphate:oxidized ferredoxinoxidoreductase (hydrating), EC 1.17.7.1
   2 H+ + 2-C-methyl-D-erythritol2-4-cyclodiphosphate + 2 Reducedferredoxin => H2O + 1-Hydroxy-2-methyl-2-butenyl 4-diphosphate + 2 Oxidizedferredoxin  (cytosol)

6. 1-hydroxy-2-methyl-2-(E)-butenyl 4-diphosphate reductase (dmpp), EC 1.17.1.2
   1-Hydroxy-2-methyl-2-butenyl 4-diphosphate + NADH + H+ => DMAPP + H2O + NAD  (cytosol)
   Genes: WP_079436962.1

7. Dimethylallyl-diphosphate:isopentenyl-diphosphate, EC 2.5.1.1
   Isopentenyldiphosphate + DMAPP => PPi + H+ + Geranyldiphosphate  (cytosol)

8. Geranyl-diphosphate:isopentenyl-diphosphate geranyltrans-transferase, EC 2.5.1.10
   Geranyldiphosphate + Isopentenyldiphosphate => PPi + H+ + Farnesyldiphosphate  (cytosol)
   Genes: WP_079436959.1

9. (2E,6E)-farnesyl-diphosphate:isopentenyl-diphosphate farnesyltranstransferase (adding 5 isopentenyl units), EC 2.5.1.90
   5 Isopentenyldiphosphate + Farnesyldiphosphate => 5 PPi + 5 H+ + Farnesylfarnesylgeraniol  (cytosol)
   Genes: WP_079434190.1

10. (2E,6E)-farnesyl-diphosphate:isopentenyl-diphosphate farnesyltranstransferase (adding 4 isopentenyl units), EC 2.5.1.30
   4 Isopentenyldiphosphate + Farnesyldiphosphate => 4 PPi + 4 H+ + all-trans-Heptaprenyl diphosphate  (cytosol)
   Genes: WP_173862667.1

11. isopentenyl-diphosphate:NAD(P)+ oxidoreductase, EC 1.17.1.2
   NADPH + H+ + 1-Hydroxy-2-methyl-2-butenyl 4-diphosphate => H2O + NADP + Isopentenyldiphosphate  (cytosol)
   Genes: WP_079436962.1

12. (2E,6E)-farnesyl-diphosphate:isopentenyl-diphosphate cistransferase (adding 8 isopentenyl units), EC 2.5.1.31
   7 Isopentenyldiphosphate + trans,trans,cis-Geranylgeranyl diphosphate => 7 PPi + 7 H+ + Bactoprenyl diphosphate  (cytosol)

Genes: WP_079433505.1, WP_079434963.1, WP_079432585.1, WP_079436962.1, WP_173862747.1, WP_079434962.1, WP_079436959.1, WP_079434190.1, WP_173862667.1

Subsystem: Terpenoid backbone biosynthesis